# Riboflavin metabolism - Chryseobacterium sp. POL2
KEGG pathway chrp00740
Organism: Chryseobacterium sp. POL2 (Prokaryotes > Bacteria > Bacteroidota > Chryseobacterium)
The steps and any description are KEGG's general ones. This genome's genes are matched to them by orthology.
Only part of this genome's gene assignments is listed here.
Class: Metabolism > Metabolism of cofactors and vitamins

Reactions:
GTP => 2,5-Diamino-6-(5-phospho-D-ribosylamino)pyrimidin-4(3H)-one. GTP + 4 H2O <=> Formate + 2,5-Diamino-6-(5-phospho-D-ribosylamino)pyrimidin-4(3H)-one + 2 Orthophosphate (R00425, EC 3.5.4.25). Catalysed by GTP cyclohydrolase II: ribA (G6R40_08890); 3,4-dihydroxy 2-butanone 4-phosphate synthase / GTP cyclohydrolase II: ribB (G6R40_06810).
2,5-Diamino-6-(5-phospho-D-ribosylamino)pyrimidin-4(3H)-one => 5-Amino-6-(5'-phosphoribosylamino)uracil. 2,5-Diamino-6-(5-phospho-D-ribosylamino)pyrimidin-4(3H)-one + H2O <=> 5-Amino-6-(5'-phosphoribosylamino)uracil + Ammonia (R03459, EC 3.5.4.26). Catalysed by diaminohydroxyphosphoribosylaminopyrimidine deaminase / 5-amino-6-(5-phosphoribosylamino)uracil reductase: ribD (G6R40_13655).
5-Amino-6-(5'-phosphoribosylamino)uracil => 5-Amino-6-(5'-phospho-D-ribitylamino)uracil. 5-Amino-6-(5'-phospho-D-ribitylamino)uracil + NADP+ <=> 5-Amino-6-(5'-phosphoribosylamino)uracil + NADPH + H+ (R03458, EC 1.1.1.193). Catalysed by diaminohydroxyphosphoribosylaminopyrimidine deaminase / 5-amino-6-(5-phosphoribosylamino)uracil reductase: ribD.
D-Ribulose 5-phosphate => L-3,4-Dihydroxybutan-2-one 4-phosphate. D-Ribulose 5-phosphate <=> L-3,4-Dihydroxybutan-2-one 4-phosphate + Formate (R07281, EC 4.1.99.12). Catalysed by 3,4-dihydroxy 2-butanone 4-phosphate synthase / GTP cyclohydrolase II: ribB.
